Murein Recycling in an organism or community that the file does not name
Subsystem of target_model_Cluster02_nrps_t1pks (kaist-sbml/gem), a genome-scale metabolic model of an organism or community that the file does not name. It holds 9 reactions and 4 genes.

1. tetrapeptide L,D-carboxypeptidase (4PCP)
   L-alanine-D-glutamate-meso-2,6-diaminoheptanedioate-D-alanine + H2O => D-Alanine + L-alanine-D-glutamate-meso-2,6-diaminoheptanedioate  (cytoplasm)
   Genes: XNR_RS02165

2. N-acetylglucosamine kinase (ACGAMK), EC 2.7.1.59
   N-Acetyl-D-glucosamine + ATP => ADP + H+ + N-Acetyl-D-glucosamine 6-phosphate  (cytoplasm)
   Genes: XNR_RS11945 or XNR_RS02720

3. N-Acetyl-D-glucosamine(anhydrous)N-Acetylmuramyl-tetrapeptide L,D-carboxypeptidase (AGM4PCP)
   H2O + N-Acetyl-D-glucosamine(anhydrous)N-Acetylmuramyl-tetrapeptide => N-Acetyl-D-glucosamine(anhydrous)N-Acetylmuramyl-tripeptide + D-Alanine  (cytoplasm)
   Genes: XNR_RS02165

4. anhydrous-N-Acetylmuramyl-tetrapeptide L,D-carboxypeptidase (AM4PCP)
   1,6-anhydrous-N-Acetylmuramyl-tetrapeptide + H2O => D-Alanine + 1,6-anhydrous-N-Acetylmuramyl-tripeptide  (cytoplasm)
   Genes: XNR_RS02165

5. murein D,D-endopeptidase (murein4px4p) (MDDEP1)
   H2O + two disacharide linked murein units, tetrapeptide corsslinked tetrapeptide (A2pm->D-ala) (middle of chain) => two linked disacharide tetrapeptide murein units (uncrosslinked, middle of chain)  (cytoplasm)
   Genes: XNR_RS16995

6. murein D,D-endopeptidase (murein3px4p) (MDDEP2)
   H2O + two disacharide linked murein units, tripeptide crosslinked tetrapeptide (A2pm->D-ala) (middle of chain) => two linked disacharide tetrapeptide and tripeptide murein units (uncrosslinked, middle of chain)  (cytoplasm)
   Genes: XNR_RS16995

7. murein D,D-endopeptidase (murein5px4p) (MDDEP3)
   H2O + two disacharide linked murein units, pentapeptide crosslinked tetrapeptide (A2pm->D-ala) (middle of chain) => two linked disacharide pentapeptide and tetrapeptide murein units (uncrosslinked, middle of chain)  (cytoplasm)
   Genes: XNR_RS16995

8. murein D,D-endopeptidase (murein4px4px4p) (MDDEP4)
   three disacharide linked murein units (tetrapeptide crosslinked tetrapeptide (A2pm->D-ala) & tetrapeptide corsslinked tetrapeptide (A2pm->D-ala)) (middle of chain) + H2O => three disacharide linked murein units (tetrapeptide crosslinked tetrapeptide (A2pm->D-ala), one uncrosslinked tetrapaptide) (middle of chain)  (cytoplasm)
   Genes: XNR_RS16995

9. UDP-N-acetylmuramoyl-L-alanyl-D-gamma-glutamyl-meso-2,6-diaminopimelate-D-alanine L,D-carboxypeptidase (UM4PCP)
   H2O + UDP-N-acetylmuramoyl-L-alanyl-D-gamma-glutamyl-meso-2,6-diaminopimelate-D-alanine => UDP-N-acetylmuramoyl-L-alanyl-D-gamma-glutamyl-meso-2,6-diaminopimelate + D-Alanine  (cytoplasm)
   Genes: XNR_RS02165

Genes: XNR_RS02165, XNR_RS11945, XNR_RS02720, XNR_RS16995